AGORA2 Staphylococcus aureus M1253: Fatty acid synthesis
Organism: Staphylococcus aureus M1253
124 reactions and 11 genes.

reaction | equation | compartment | EC | gene rule | PMID
2-methylpropionyl-ACPmalonyl-[acyl-carrier-protein] C-acyltransferase (decarboxylating) | 2-methylpropionyl-ACP,isobutyryl-ACP + H+ + Malonyl-[acyl-carrier protein] → 4-methyl-3-oxo-pentanoyl-ACP + acyl carrier protein + CO2 | cytosol | 2.3.1.41 | U7E_RS12850 and U7E_RS12845 | -
4-methyl-3-oxo-pentanoyl-ACPNADP+ oxidoreductase | 4-methyl-3-oxo-pentanoyl-ACP + H+ + NADPH ⇌ 4-methyl-3-hydroxy-pentanoyl-ACP + NADP+ | cytosol | 1.1.1.100 | U7E_RS14385 | -
3-methylbutanoyl-ACPmalonyl-[acyl-carrier-protein] C-acyltransferase (decarboxylating) | 3-methylbutanoyl-ACP,isovaleryl-ACP + H+ + Malonyl-[acyl-carrier protein] → 5-methyl-3-oxo-hexanoyl-ACP + acyl carrier protein + CO2 | cytosol | 2.3.1.41 | U7E_RS12850 and U7E_RS12845 | -
5-methyl-3-oxo-hexanoyl-ACPNADP+ oxidoreductase | 5-methyl-3-oxo-hexanoyl-ACP + H+ + NADPH ⇌ 5-methyl-3-hydroxy-hexanoyl-ACP + NADP+ | cytosol | 1.1.1.100 | U7E_RS14385 | -
5-methyl-3-hydroxy-hexanoyl-ACP hydro-lyase | 5-methyl-3-hydroxy-hexanoyl-ACP → 5-methyl-trans-hex-2-enoyl-ACP + H2O | cytosol | 4.2.1.59 | - | -
5-methyl-trans-hex-2-enoyl-ACPNAD+ oxidoreductase (A-specific) | 5-methyl-trans-hex-2-enoyl-ACP + H+ + NADH → 5-methyl-hexanoyl-ACP + NAD+ | cytosol | 1.3.1.9 | U7E_RS12980 | -
5-methyl-hexanoyl-ACPmalonyl-[acyl-carrier-protein] C-acyltransferase (decarboxylating) | 5-methyl-hexanoyl-ACP + H+ + Malonyl-[acyl-carrier protein] → 7-methyl-3-oxo-octanoyl-ACP + acyl carrier protein + CO2 | cytosol | 2.3.1.41 | U7E_RS12850 and U7E_RS12845 | -
7-methyl-3-oxo-octanoyl-ACPNADP+ oxidoreductase | 7-methyl-3-oxo-octanoyl-ACP + H+ + NADPH ⇌ 7-methyl-3-hydroxy-octanoyl-ACP + NADP+ | cytosol | 1.1.1.100 | U7E_RS14385 | -
7-methyl-3-hydroxy-octanoyl-ACP hydro-lyase | 7-methyl-3-hydroxy-octanoyl-ACP → 7-methyl-trans-oct-2-enoyl-ACP + H2O | cytosol | 4.2.1.59 | - | -
7-methyl-trans-oct-2-enoyl-ACPNAD+ oxidoreductase (A-specific) | 7-methyl-trans-oct-2-enoyl-ACP + H+ + NADH → 7-methyl-octanoyl-ACP + NAD+ | cytosol | 1.3.1.9 | U7E_RS12980 | -
7-methyl-octanoyl-ACPmalonyl-[acyl-carrier-protein] C-acyltransferase (decarboxylating) | 7-methyl-octanoyl-ACP + H+ + Malonyl-[acyl-carrier protein] → 9-methyl-3-oxo-decanoyl-ACP + acyl carrier protein + CO2 | cytosol | 2.3.1.41 | U7E_RS12850 and U7E_RS12845 | -
9-methyl-3-oxo-decanoyl-ACPNADP+ oxidoreductase | 9-methyl-3-oxo-decanoyl-ACP + H+ + NADPH ⇌ 9-methyl-3-hydroxy-decanoyl-ACP + NADP+ | cytosol | 1.1.1.100 | U7E_RS14385 | -
9-methyl-3-hydroxy-decanoyl-ACP hydro-lyase | 9-methyl-3-hydroxy-decanoyl-ACP → 9-methyl-trans-dec-2-enoyl-ACP + H2O | cytosol | 4.2.1.59 | - | -
9-methyl-trans-dec-2-enoyl-ACPNAD+ oxidoreductase (A-specific) | 9-methyl-trans-dec-2-enoyl-ACP + H+ + NADH → 9-methyl-decanoyl-ACP + NAD+ | cytosol | 1.3.1.9 | U7E_RS12980 | -
9-methyl-decanoyl-ACPmalonyl-[acyl-carrier-protein] C-acyltransferase (decarboxylating) | 9-methyl-decanoyl-ACP + H+ + Malonyl-[acyl-carrier protein] → 11-methyl-3-oxo-dodecanoyl-ACP + acyl carrier protein + CO2 | cytosol | 2.3.1.41 | U7E_RS12845 and U7E_RS12850 | -
11-methyl-3-oxo-dodecanoyl-ACPNADP+ oxidoreductase | 11-methyl-3-oxo-dodecanoyl-ACP + H+ + NADPH ⇌ 11-methyl-3-hydroxy-dodecanoyl-ACP + NADP+ | cytosol | 1.1.1.100 | U7E_RS14385 | -
11-methyl-3-hydroxy-dodecanoyl-ACP hydro-lyase | 11-methyl-3-hydroxy-dodecanoyl-ACP → 11-methyl-trans-dodec-2-enoyl-ACP + H2O | cytosol | 4.2.1.59 | - | -
11-methyl-trans-dodec-2-enoyl-ACPNAD+ oxidoreductase (A-specific) | 11-methyl-trans-dodec-2-enoyl-ACP + H+ + NADH → 11-methyl-dodecanoyl-ACP + NAD+ | cytosol | 1.3.1.9 | U7E_RS12980 | -
11-methyl-dodecanoyl-ACPmalonyl-[acyl-carrier-protein] C-acyltransferase (decarboxylating) | 11-methyl-dodecanoyl-ACP + H+ + Malonyl-[acyl-carrier protein] → 13-methyl-3-oxo-tetra-decanoyl-ACP + acyl carrier protein + CO2 | cytosol | 2.3.1.41 | U7E_RS12845 and U7E_RS12850 | -
13-methyl-3-oxo-tetra-decanoyl-ACPNADP+ oxidoreductase | 13-methyl-3-oxo-tetra-decanoyl-ACP + H+ + NADPH ⇌ 13-methyl-3-hydroxy-tetra-decanoyl-ACP + NADP+ | cytosol | 1.1.1.100 | U7E_RS14385 | -
13-methyl-3-hydroxy-tetra-decanoyl-ACP hydro-lyase | 13-methyl-3-hydroxy-tetra-decanoyl-ACP → 13-methyl-trans-tetra-dec-2-enoyl-ACP + H2O | cytosol | 4.2.1.59 | - | -
13-methyl-trans-tetra-dec-2-enoyl-ACPNAD+ oxidoreductase (A-specific) | 13-methyl-trans-tetra-dec-2-enoyl-ACP + H+ + NADH → 13-methyl-tetra-decanoyl-ACP + NAD+ | cytosol | 1.3.1.9 | U7E_RS12980 | -
13-methyl-tetra-decanoyl-ACPmalonyl-[acyl-carrier-protein] C-acyltransferase (decarboxylating) | 13-methyl-tetra-decanoyl-ACP + H+ + Malonyl-[acyl-carrier protein] → 15-methyl-3-oxo-hexa-decanoyl-ACP + acyl carrier protein + CO2 | cytosol | 2.3.1.41 | U7E_RS12845 and U7E_RS12850 | -
15-methyl-3-oxo-hexa-decanoyl-ACPNADP+ oxidoreductase | 15-methyl-3-oxo-hexa-decanoyl-ACP + H+ + NADPH ⇌ 15-methyl-3-hydroxy-hexa-decanoyl-ACP + NADP+ | cytosol | 1.1.1.100 | U7E_RS14385 | -
15-methyl-3-hydroxy-hexa-decanoyl-ACP hydro-lyase | 15-methyl-3-hydroxy-hexa-decanoyl-ACP → 15-methyl-trans-hexa-dec-2-enoyl-ACP + H2O | cytosol | 4.2.1.59 | - | -
15-methyl-trans-hexa-dec-2-enoyl-ACPNAD+ oxidoreductase (A-specific) | 15-methyl-trans-hexa-dec-2-enoyl-ACP + H+ + NADH → 15-methyl-hexa-decanoyl-ACP + NAD+ | cytosol | 1.3.1.9 | U7E_RS12980 | -
4-methyl-3-oxo-hexanoyl-ACPmalonyl-[acyl-carrier-protein] C-acyltransferase (decarboxylating) | 2-methylbutanoyl-ACP,2-methylbutyryl-ACP + H+ + Malonyl-[acyl-carrier protein] → 4-methyl-3-oxo-hexanoyl-ACP + acyl carrier protein + CO2 | cytosol | 2.3.1.41 | U7E_RS12845 and U7E_RS12850 | -
4-methyl-3-oxo-hexanoyl-ACPNADP+ oxidoreductase | 4-methyl-3-oxo-hexanoyl-ACP + H+ + NADPH ⇌ 4-methyl-3-hydroxy-hexanoyl-ACP + NADP+ | cytosol | 1.1.1.100 | U7E_RS14385 | -
4-methyl-3-hydroxy-hexanoyl-ACP hydro-lyase | 4-methyl-3-hydroxy-hexanoyl-ACP → 4-methyl-trans-hex-2-enoyl-ACP + H2O | cytosol | 4.2.1.59 | - | -
4-methyl-trans-hex-2-enoyl-ACPNAD+ oxidoreductase (A-specific) | 4-methyl-trans-hex-2-enoyl-ACP + H+ + NADH → 4-methyl-hexanoyl-ACP + NAD+ | cytosol | 1.3.1.9 | U7E_RS12980 | -
4-methyl-hexanoyl-ACPmalonyl-[acyl-carrier-protein] C-acyltransferase (decarboxylating) | 4-methyl-hexanoyl-ACP + H+ + Malonyl-[acyl-carrier protein] → 6-methyl-3-oxo-octanoyl-ACP + acyl carrier protein + CO2 | cytosol | 2.3.1.41 | U7E_RS12845 and U7E_RS12850 | -
6-methyl-3-oxo-octanoyl-ACPNADP+ oxidoreductase | 6-methyl-3-oxo-octanoyl-ACP + H+ + NADPH ⇌ 6-methyl-3-hydroxy-octanoyl-ACP + NADP+ | cytosol | 1.1.1.100 | U7E_RS14385 | -
6-methyl-3-hydroxy-octanoyl-ACP hydro-lyase | 6-methyl-3-hydroxy-octanoyl-ACP → 6-methyl-trans-oct-2-enoyl-ACP + H2O | cytosol | 4.2.1.59 | - | -
6-methyl-trans-oct-2-enoyl-ACPNAD+ oxidoreductase (A-specific) | 6-methyl-trans-oct-2-enoyl-ACP + H+ + NADH → 6-methyl-octanoyl-ACP + NAD+ | cytosol | 1.3.1.9 | U7E_RS12980 | -
6-methyl-octanoyl-ACPmalonyl-[acyl-carrier-protein] C-acyltransferase (decarboxylating) | 6-methyl-octanoyl-ACP + H+ + Malonyl-[acyl-carrier protein] → 8-methyl-3-oxo-decanoyl-ACP + acyl carrier protein + CO2 | cytosol | 2.3.1.41 | U7E_RS12845 and U7E_RS12850 | -
8-methyl-3-oxo-decanoyl-ACPNADP+ oxidoreductase | 8-methyl-3-oxo-decanoyl-ACP + H+ + NADPH ⇌ 8-methyl-3-hydroxy-decanoyl-ACP + NADP+ | cytosol | 1.1.1.100 | U7E_RS14385 | -
8-methyl-3-hydroxy-decanoyl-ACP hydro-lyase | 8-methyl-3-hydroxy-decanoyl-ACP → 8-methyl-trans-dec-2-enoyl-ACP + H2O | cytosol | 4.2.1.59 | - | -
8-methyl-trans-dec-2-enoyl-ACPNAD+ oxidoreductase (A-specific) | 8-methyl-trans-dec-2-enoyl-ACP + H+ + NADH → 8-methyl-decanoyl-ACP + NAD+ | cytosol | 1.3.1.9 | U7E_RS12980 | -
8-methyl-decanoyl-ACPmalonyl-[acyl-carrier-protein] C-acyltransferase (decarboxylating) | 8-methyl-decanoyl-ACP + H+ + Malonyl-[acyl-carrier protein] → 10-methyl-3-oxo-dodecanoyl-ACP + acyl carrier protein + CO2 | cytosol | 2.3.1.41 | U7E_RS12850 and U7E_RS12845 | -
10-methyl-3-oxo-dodecanoyl-ACPNADP+ oxidoreductase | 10-methyl-3-oxo-dodecanoyl-ACP + H+ + NADPH ⇌ 10-methyl-3-hydroxy-dodecanoyl-ACP + NADP+ | cytosol | 1.1.1.100 | U7E_RS14385 | -
10-methyl-3-hydroxy-dodecanoyl-ACP hydro-lyase | 10-methyl-3-hydroxy-dodecanoyl-ACP → 10-methyl-trans-dodec-2-enoyl-ACP + H2O | cytosol | 4.2.1.59 | - | -
10-methyl-trans-dodec-2-enoyl-ACPNAD+ oxidoreductase (A-specific) | 10-methyl-trans-dodec-2-enoyl-ACP + H+ + NADH → 10-methyl-dodecanoyl-ACP + NAD+ | cytosol | 1.3.1.9 | U7E_RS12980 | -
10-methyl-dodecanoyl-ACPmalonyl-[acyl-carrier-protein] C-acyltransferase (decarboxylating) | 10-methyl-dodecanoyl-ACP + H+ + Malonyl-[acyl-carrier protein] → 12-methyl-3-oxo-tetra-decanoyl-ACP + acyl carrier protein + CO2 | cytosol | 2.3.1.41 | U7E_RS12845 and U7E_RS12850 | -
12-methyl-3-oxo-tetra-decanoyl-ACPNADP+ oxidoreductase | 12-methyl-3-oxo-tetra-decanoyl-ACP + H+ + NADPH ⇌ 12-methyl-3-hydroxy-tetra-decanoyl-ACP + NADP+ | cytosol | 1.1.1.100 | U7E_RS14385 | -
12-methyl-3-hydroxy-tetra-decanoyl-ACP hydro-lyase | 12-methyl-3-hydroxy-tetra-decanoyl-ACP → 12-methyl-trans-tetra-dec-2-enoyl-ACP + H2O | cytosol | 4.2.1.59 | - | -
12-methyl-trans-tetra-dec-2-enoyl-ACPNAD+ oxidoreductase (A-specific) | 12-methyl-trans-tetra-dec-2-enoyl-ACP + H+ + NADH → 12-methyl-tetra-decanoyl-ACP + NAD+ | cytosol | 1.3.1.9 | U7E_RS12980 | -
12-methyl-tetra-decanoyl-ACPmalonyl-[acyl-carrier-protein] C-acyltransferase (decarboxylating) | 12-methyl-tetra-decanoyl-ACP + H+ + Malonyl-[acyl-carrier protein] → 14-methyl-3-oxo-hexa-decanoyl-ACP + acyl carrier protein + CO2 | cytosol | 2.3.1.41 | U7E_RS12845 and U7E_RS12850 | -
14-methyl-3-oxo-hexa-decanoyl-ACPNADP+ oxidoreductase | 14-methyl-3-oxo-hexa-decanoyl-ACP + H+ + NADPH ⇌ 14-methyl-3-hydroxy-hexa-decanoyl-ACP + NADP+ | cytosol | 1.1.1.100 | U7E_RS14385 | -
14-methyl-3-hydroxy-hexa-decanoyl-ACP hydro-lyase | 14-methyl-3-hydroxy-hexa-decanoyl-ACP → 14-methyl-trans-hexa-dec-2-enoyl-ACP + H2O | cytosol | 4.2.1.59 | - | -
14-methyl-trans-hexa-dec-2-enoyl-ACPNAD+ oxidoreductase (A-specific) | 14-methyl-trans-hexa-dec-2-enoyl-ACP + H+ + NADH → 14-methyl-hexa-decanoyl-ACP + NAD+ | cytosol | 1.3.1.9 | U7E_RS12980 | -
acyl-CoA dehydrogenase (octanoyl-CoA), reversed | H+ + NADH + trans-Oct-2-enoyl-CoA → NAD+ + Octanoyl-CoA (n-C8:0CoA) | cytosol | 1.3.8.7, 1.3.8.8 | U7E_RS06135 or U7E_RS09040 | -
acyl-CoA dehydrogenase (decanoyl-CoA), reversed | trans-Dec-2-enoyl-CoA + H+ + NADH → Decanoyl-CoA (n-C10:0CoA) + NAD+ | cytosol | 1.3.8.7, 1.3.8.8 | U7E_RS09040 or U7E_RS06135 | -
acyl-CoA dehydrogenase (dodecanoyl-CoA), reversed | trans-Dodec-2-enoyl-CoA + H+ + NADH → Dodecanoyl-CoA (n-C12:0CoA) + NAD+ | cytosol | 1.3.8.7, 1.3.8.8 | U7E_RS06135 or U7E_RS09040 | -
acyl-CoA dehydrogenase (tetradecanoyl-CoA), reversed | H+ + NADH + trans-Tetradec-2-enoyl-CoA → NAD+ + Tetradecanoyl-CoA (n-C14:0CoA) | cytosol | 1.3.8.7, 1.3.8.8 | U7E_RS09040 or U7E_RS06135 | -
acyl-CoA dehydrogenase (hexadecanoyl-CoA), irreversible | H+ + trans-Hexadec-2-enoyl-CoA + NADH → NAD+ + Palmitoyl-CoA (n-C16:0CoA) | cytosol | 1.3.8.7, 1.3.8.8 | U7E_RS06135 or U7E_RS09040 | -
10-methyl-trans-undec-2-enoyl-ACPNAD+ oxidoreductase (A-specific) | 10-methyl-trans-undec-2-enoyl-ACP + H+ + NADH → 10-methyl-undecanoyl-ACP + NAD+ | cytosol | 1.3.1.9 | U7E_RS12980 | -
10-methyl-undecanoyl-ACPmalonyl-[acyl-carrier-protein] C-acyltransferase (decarboxylating) | 10-methyl-undecanoyl-ACP + H+ + Malonyl-[acyl-carrier protein] → 12-methyl-3-oxo-tridecanoyl-ACP + acyl carrier protein + CO2 | cytosol | 2.3.1.41 | U7E_RS12845 and U7E_RS12850 | -
12-methyl-3-oxo-tridecanoyl-ACPNADP+ oxidoreductase | 12-methyl-3-oxo-tridecanoyl-ACP + H+ + NADPH ⇌ 12-methyl-3-hydroxy-tridecanoyl-ACP + NADP+ | cytosol | 1.1.1.100 | U7E_RS14385 | -
12-methyl-trans-tridec-2-enoyl-ACPNAD+ oxidoreductase (A-specific) | 12-methyl-trans-tridec-2-enoyl-ACP + H+ + NADH → 12-methyl-tridecanoyl-ACP + NAD+ | cytosol | 1.3.1.9 | U7E_RS12980 | -
12-methyl-tridecanoyl-ACPmalonyl-[acyl-carrier-protein] C-acyltransferase (decarboxylating) | 12-methyl-tridecanoyl-ACP + H+ + Malonyl-[acyl-carrier protein] → 14-methyl-3-oxo-pentadecanoyl-ACP + acyl carrier protein + CO2 | cytosol | 2.3.1.41 | U7E_RS12850 and U7E_RS12845 | -
14-methyl-3-oxo-pentadecanoyl-ACPNADP+ oxidoreductase | 14-methyl-3-oxo-pentadecanoyl-ACP + H+ + NADPH ⇌ 14-methyl-3-hydroxy-pentadecanoyl-ACP + NADP+ | cytosol | 1.1.1.100 | U7E_RS14385 | -
14-methyl-trans-pentadec-2-enoyl-ACPNAD+ oxidoreductase (A-specific) | 14-methyl-trans-pentadec-2-enoyl-ACP + H+ + NADH → 14-methyl-pentadecanoyl-ACP + NAD+ | cytosol | 1.3.1.9 | U7E_RS12980 | -
4-methyl-trans-pent-2-enoyl-ACPNAD+ oxidoreductase (A-specific) | 4-methyl-trans-pent-2-enoyl-ACP + H+ + NADH → 4-methyl-pentanoyl-ACP + NAD+ | cytosol | 1.3.1.9 | U7E_RS12980 | -
4-methyl-pentanoyl-ACPmalonyl-[acyl-carrier-protein] C-acyltransferase (decarboxylating) | 4-methyl-pentanoyl-ACP + H+ + Malonyl-[acyl-carrier protein] → 6-methyl-3-oxo-heptanoyl-ACP + acyl carrier protein + CO2 | cytosol | 2.3.1.41 | U7E_RS12850 and U7E_RS12845 | -
6-methyl-3-oxo-heptanoyl-ACPNADP+ oxidoreductase | 6-methyl-3-oxo-heptanoyl-ACP + H+ + NADPH ⇌ 6-methyl-3-hydroxy-heptanoyl-ACP + NADP+ | cytosol | 1.1.1.100 | U7E_RS14385 | -
6-methyl-trans-hept-2-enoyl-ACPNAD+ oxidoreductase (A-specific) | 6-methyl-trans-hept-2-enoyl-ACP + H+ + NADH → 6-methyl-heptanoyl-ACP + NAD+ | cytosol | 1.3.1.9 | U7E_RS12980 | -
6-methyl-heptanoyl-ACPmalonyl-[acyl-carrier-protein] C-acyltransferase (decarboxylating) | 6-methyl-heptanoyl-ACP + H+ + Malonyl-[acyl-carrier protein] → 8-methyl-3-oxo-nonanoyl-ACP + acyl carrier protein + CO2 | cytosol | 2.3.1.41 | U7E_RS12850 and U7E_RS12845 | -
8-methyl-3-oxo-nonanoyl-ACPNADP+ oxidoreductase | 8-methyl-3-oxo-nonanoyl-ACP + H+ + NADPH ⇌ 8-methyl-3-hydroxy-nonanoyl-ACP + NADP+ | cytosol | 1.1.1.100 | U7E_RS14385 | -
8-methyl-trans-non-2-enoyl-ACPNAD+ oxidoreductase (A-specific) | 8-methyl-trans-non-2-enoyl-ACP + H+ + NADH → 8-methyl-nonanoyl-ACP + NAD+ | cytosol | 1.3.1.9 | U7E_RS12980 | -
8-methyl-nonanoyl-ACPmalonyl-[acyl-carrier-protein] C-acyltransferase (decarboxylating) | 8-methyl-nonanoyl-ACP + H+ + Malonyl-[acyl-carrier protein] → 10-methyl-3-oxo-undecanoyl-ACP + acyl carrier protein + CO2 | cytosol | 2.3.1.41 | U7E_RS12845 and U7E_RS12850 | -
10-methyl-3-oxo-undecanoyl-ACPNADP+ oxidoreductase | 10-methyl-3-oxo-undecanoyl-ACP + H+ + NADPH ⇌ 10-methyl-3-hydroxy-undecanoyl-ACP + NADP+ | cytosol | 1.1.1.100 | U7E_RS14385 | -
2-Methylprop-2-enoyl-CoA (2-Methylbut-2-enoyl-CoA) | 2-methylcrotonoyl-CoA(4-) + H2O ⇌ (2S,3S)-3-hydroxy-2-methylbutanoyl-CoA(4-) | cytosol | 4.2.1.17 | U7E_RS09320 | -
3-hydroxyacyl-CoA dehydrogenase (2-Methylacetoacetyl-CoA) | (2S,3S)-3-hydroxy-2-methylbutanoyl-CoA(4-) + NAD+ ⇌ 2-methylacetoacetyl-CoA(4-) + H+ + NADH | cytosol | 1.1.1.35 | (U7E_RS09320 or U7E_RS06435) and U7E_RS09320 | -
Fatty-Acid- Coenzyme A Ligase (Tetradecanoate) | ATP + CoA + tetradecanoate (n-C14:0) → AMP + Diphosphate + Tetradecanoyl-CoA (n-C14:0CoA) | cytosol | 6.2.1.3 | U7E_RS09330 or U7E_RS09060 or U7E_RS10950 | -
C160 Fatty Acid Activation | ATP + CoA + Hexadecanoate (n-C16:0) → AMP + Palmitoyl-CoA (n-C16:0CoA) + Diphosphate | cytosol | 6.2.1.3 | U7E_RS10950 or U7E_RS09330 or U7E_RS09060 | -
Fatty-Acid- Coenzyme A Ligase (Hexadecenoate) | ATP + CoA + Hexadecenoate (n-C16:1) ⇌ AMP + Hexadecenoyl-CoA (n-C16:1CoA) + Diphosphate | cytosol | - | U7E_RS09330 or U7E_RS09060 or U7E_RS10950 | -
C180 Fatty Acid Activation | ATP + CoA + octadecanoate (n-C18:0) → AMP + Diphosphate + Stearoyl-CoA (n-C18:0CoA) | cytosol | 6.2.1.3 | U7E_RS09330 or U7E_RS09060 or U7E_RS10950 | -
C181 Fatty Acid Activation | ATP + CoA + octadecenoate (n-C18:1) → AMP + Octadecenoyl-CoA (n-C18:1CoA) + Diphosphate | cytosol | 6.2.1.3 | U7E_RS10950 or U7E_RS09330 or U7E_RS09060 | -
fatty-acid--CoA ligase (ANTEISO15) | ATP + CoA + Fatty acid (Anteiso-C15:0) ⇌ fa4coa,Anteiso-C15:0 CoA Anteisopentadecanoyl-CoA + AMP + Diphosphate | cytosol | 6.2.1.3 | U7E_RS09060 or U7E_RS09330 or U7E_RS10950 | -
fatty-acid--CoA ligase (ANTEISO17) | ATP + CoA + Fatty acid (Anteiso-C17:0) ⇌ fa12coa,Anteiso-C17:0 CoA Anteisoheptadecanoyl-CoA + AMP + Diphosphate | cytosol | 6.2.1.3 | U7E_RS10950 or U7E_RS09060 or U7E_RS09330 | -
fatty-acid--CoA ligase (ISO14) | ATP + CoA + Fatty acid (Iso-C14:0) ⇌ AMP + fa1coa,Iso-C14:0 CoA Isotetradecanoyl-CoA + Diphosphate | cytosol | 6.2.1.3 | U7E_RS09330 or U7E_RS09060 or U7E_RS10950 | -
fatty-acid--CoA ligase (ISO15) | ATP + CoA + Fatty acid (Iso-C15:0) ⇌ AMP + fa3coa,Iso-C15:0 CoA Isopentadecanoyl-CoA + Diphosphate | cytosol | 6.2.1.3 | U7E_RS09060 or U7E_RS09330 or U7E_RS10950 | -
fatty-acid--CoA ligase (ISO16) | ATP + CoA + Fatty acid (iso-C16:0) ⇌ AMP + fa6coa,Iso-C16:0 CoA Isohexadecanoyl-CoA + Diphosphate | cytosol | 6.2.1.3 | U7E_RS10950 or U7E_RS09330 or U7E_RS09060 | -
fatty-acid--CoA ligase (ISO17) | ATP + CoA + Fatty acid (Iso-C17:0) ⇌ AMP + fa11coa, Iso-C17:0 CoA Isoheptadecanoyl-CoA + Diphosphate | cytosol | 6.2.1.3 | U7E_RS10950 or U7E_RS09060 or U7E_RS09330 | -
3-hydroxyacyl-CoA dehydrogenase (acetoacetyl-CoA) | Acetoacetyl-CoA + H+ + NADH ⇌ (S)-3-hydroxybutanoyl-CoA(4-) + NAD+ | cytosol | 1.1.1.35 | (U7E_RS06435 or U7E_RS09320) and U7E_RS09320 | -
3-hydroxyacyl-CoA dehydrogenase (3-oxohexanoyl-CoA) | 3-Oxohexanoyl-CoA + H+ + NADH ⇌ (S)-3-Hydroxyhexanoyl-CoA + NAD+ | cytosol | 1.1.1.35 | U7E_RS09320 and (U7E_RS06435 or U7E_RS09320) | -
3-hydroxyacyl-CoA dehydrogenase (3-oxooctanoyl-CoA) | 3-Oxooctanoyl-CoA + H+ + NADH ⇌ (S)-3-Hydroxyoctanoyl-CoA + NAD+ | cytosol | 1.1.1.35 | U7E_RS09320 and (U7E_RS09320 or U7E_RS06435) | -
3-hydroxyacyl-CoA dehydrogenase (3-oxodecanoyl-CoA) | 3-Oxodecanoyl-CoA + H+ + NADH ⇌ (S)-3-Hydroxydecanoyl-CoA + NAD+ | cytosol | 1.1.1.35 | U7E_RS09320 and (U7E_RS06435 or U7E_RS09320) | -
3-hydroxyacyl-CoA dehydrogenase (3-oxododecanoyl-CoA) | 3-Oxododecanoyl-CoA + H+ + NADH ⇌ (S)-3-Hydroxydodecanoyl-CoA + NAD+ | cytosol | 1.1.1.35 | (U7E_RS06435 or U7E_RS09320) and U7E_RS09320 | -
3-hydroxyacyl-CoA dehydrogenase (3-oxotetradecanoyl-CoA) | 3-Oxotetradecanoyl-CoA + H+ + NADH ⇌ (S)-3-Hydroxytetradecanoyl-CoA + NAD+ | cytosol | 1.1.1.35 | (U7E_RS09320 or U7E_RS06435) and U7E_RS09320 | -
3-hydroxyacyl-CoA dehydrogenase (3-oxohexadecanoyl-CoA) | 3-oxopalmitoyl-CoA(4-) + H+ + NADH ⇌ (S)-3-Hydroxyhexadecanoyl-CoA + NAD+ | cytosol | 1.1.1.35 | (U7E_RS09320 or U7E_RS06435) and U7E_RS09320 | -
3-hydroxyadipyl-CoA dehydrogenase (NADH) | (3S)-3-Hydroxyadipyl-CoA + NAD+ → H+ + NADH + 3-Oxoadipyl-CoA | cytosol | 1.1.1.35 | U7E_RS09320 and (U7E_RS06435 or U7E_RS09320) | -
beta-ketoacyl-ACP synthase | Acetyl-ACP + H+ + Malonyl-[acyl-carrier protein] → acyl carrier protein + Acetoacetyl-ACP + CO2 | cytosol | 2.3.1.41 | U7E_RS12845 and U7E_RS12850 | -
3-oxoacyl-[acyl-carrier-protein] reductase (n-C4:0) | Acetoacetyl-ACP + H+ + NADPH ⇌ (3R)-3-Hydroxyacyl-[acyl-carrier protein] + NADP+ | cytosol | 1.1.1.100 | U7E_RS14385 | -
3-hydroxyacyl-[acyl-carrier-protein] dehydratase (n-C4:0) | (3R)-3-Hydroxyacyl-[acyl-carrier protein] → But-2-enoyl-[acyl-carrier protein] + H2O | cytosol | 4.2.1.59 | - | -
enoyl-[acyl-carrier-protein] reductase (NADH) (n-C4:0) | But-2-enoyl-[acyl-carrier protein] + H+ + NADH → Butyryl-ACP (n-C4:0ACP) + NAD+ | cytosol | 1.3.1.9 | U7E_RS12980 | -
3-oxoacyl-[acyl-carrier-protein] synthase (n-C6:0) | Butyryl-ACP (n-C4:0ACP) + H+ + Malonyl-[acyl-carrier protein] → 3-Oxohexanoyl-[acyl-carrier protein] + acyl carrier protein + CO2 | cytosol | 2.3.1.41 | U7E_RS12845 and U7E_RS12850 | -
3-oxoacyl-[acyl-carrier-protein] reductase (n-C6:0) | 3-Oxohexanoyl-[acyl-carrier protein] + H+ + NADPH ⇌ (R)-3-Hydroxyhexanoyl-[acyl-carrier protein] + NADP+ | cytosol | 1.1.1.100 | U7E_RS14385 | -
3-hydroxyacyl-[acyl-carrier-protein] dehydratase (n-C6:0) | (R)-3-Hydroxyhexanoyl-[acyl-carrier protein] → H2O + trans-Hex-2-enoyl-[acyl-carrier protein] | cytosol | 4.2.1.59 | - | -
enoyl-[acyl-carrier-protein] reductase (NADH) (n-C6:0) | H+ + NADH + trans-Hex-2-enoyl-[acyl-carrier protein] → Hexanoyl-ACP (n-C6:0ACP) + NAD+ | cytosol | 1.3.1.9 | U7E_RS12980 | -
3-oxoacyl-[acyl-carrier-protein] synthase (n-C8:0) | H+ + Hexanoyl-ACP (n-C6:0ACP) + Malonyl-[acyl-carrier protein] → 3-Oxooctanoyl-[acyl-carrier protein] + acyl carrier protein + CO2 | cytosol | 2.3.1.41 | U7E_RS12845 and U7E_RS12850 | -
3-oxoacyl-[acyl-carrier-protein] reductase (n-C8:0) | 3-Oxooctanoyl-[acyl-carrier protein] + H+ + NADPH ⇌ (R)-3-Hydroxyoctanoyl-[acyl-carrier protein] + NADP+ | cytosol | 1.1.1.100 | U7E_RS14385 | -
3-hydroxyacyl-[acyl-carrier-protein] dehydratase (n-C8:0) | (R)-3-Hydroxyoctanoyl-[acyl-carrier protein] → H2O + trans-Oct-2-enoyl-[acyl-carrier protein] | cytosol | 4.2.1.59 | - | -
enoyl-[acyl-carrier-protein] reductase (NADH) (n-C8:0) | H+ + NADH + trans-Oct-2-enoyl-[acyl-carrier protein] → NAD+ + Octanoyl-ACP (n-C8:0ACP) | cytosol | 1.3.1.9 | U7E_RS12980 | -
3-oxoacyl-[acyl-carrier-protein] synthase (n-C10:0) | H+ + Malonyl-[acyl-carrier protein] + Octanoyl-ACP (n-C8:0ACP) → 3-Oxodecanoyl-[acyl-carrier protein] + acyl carrier protein + CO2 | cytosol | 2.3.1.41 | U7E_RS12850 and U7E_RS12845 | -
3-oxoacyl-[acyl-carrier-protein] reductase (n-C10:0) | 3-Oxodecanoyl-[acyl-carrier protein] + H+ + NADPH ⇌ (R)-3-Hydroxydecanoyl-[acyl-carrier protein] + NADP+ | cytosol | 1.1.1.100 | U7E_RS14385 | -
3-hydroxyacyl-[acyl-carrier-protein] dehydratase (n-C10:0) | (R)-3-Hydroxydecanoyl-[acyl-carrier protein] → H2O + trans-Dec-2-enoyl-[acyl-carrier protein] | cytosol | 4.2.1.59 | - | -
enoyl-[acyl-carrier-protein] reductase (NADH) (n-C10:0) | H+ + NADH + trans-Dec-2-enoyl-[acyl-carrier protein] → Decanoyl-ACP (n-C10:0ACP) + NAD+ | cytosol | 1.3.1.9 | U7E_RS12980 | -
3-oxoacyl-[acyl-carrier-protein] synthase (n-C12:0) | Decanoyl-ACP (n-C10:0ACP) + H+ + Malonyl-[acyl-carrier protein] → 3-Oxododecanoyl-[acyl-carrier protein] + acyl carrier protein + CO2 | cytosol | 2.3.1.41 | U7E_RS12850 and U7E_RS12845 | -
3-oxoacyl-[acyl-carrier-protein] reductase (n-C12:0) | 3-Oxododecanoyl-[acyl-carrier protein] + H+ + NADPH ⇌ (R)-3-Hydroxydodecanoyl-[acyl-carrier protein] + NADP+ | cytosol | 1.1.1.100 | U7E_RS14385 | -
3-hydroxyacyl-[acyl-carrier-protein] dehydratase (n-C12:0) | (R)-3-Hydroxydodecanoyl-[acyl-carrier protein] → H2O + trans-Dodec-2-enoyl-[acyl-carrier protein] | cytosol | 4.2.1.59 | - | -
enoyl-[acyl-carrier-protein] reductase (NADH) (n-C12:0) | H+ + NADH + trans-Dodec-2-enoyl-[acyl-carrier protein] → Dodecanoyl-ACP (n-C12:0ACP) + NAD+ | cytosol | 1.3.1.9 | U7E_RS12980 | -
3-oxoacyl-[acyl-carrier-protein] synthase (n-C14:0) | Dodecanoyl-ACP (n-C12:0ACP) + H+ + Malonyl-[acyl-carrier protein] → 3-Oxotetradecanoyl-[acyl-carrier protein] + acyl carrier protein + CO2 | cytosol | 2.3.1.41 | U7E_RS12845 and U7E_RS12850 | -
3-oxoacyl-[acyl-carrier-protein] reductase (n-C14:0) | 3-Oxotetradecanoyl-[acyl-carrier protein] + H+ + NADPH ⇌ (R)-3-Hydroxytetradecanoyl-[acyl-carrier protein] + NADP+ | cytosol | 1.1.1.100 | U7E_RS14385 | -
3-hydroxyacyl-[acyl-carrier-protein] dehydratase (n-C14:0) | (R)-3-Hydroxytetradecanoyl-[acyl-carrier protein] → H2O + trans-Tetradec-2-enoyl-[acyl-carrier protein] | cytosol | 4.2.1.59 | - | -
enoyl-[acyl-carrier-protein] reductase (NADH) (n-C14:0) | H+ + NADH + trans-Tetradec-2-enoyl-[acyl-carrier protein] → Myristoyl-ACP (n-C14:0ACP) + NAD+ | cytosol | 1.3.1.9 | U7E_RS12980 | -
3-oxoacyl-[acyl-carrier-protein] synthase (n-C16:0) | H+ + Malonyl-[acyl-carrier protein] + Myristoyl-ACP (n-C14:0ACP) → 3-Oxohexadecanoyl-[acyl-carrier protein] + acyl carrier protein + CO2 | cytosol | 2.3.1.41 | U7E_RS12850 and U7E_RS12845 | -
3-oxoacyl-[acyl-carrier-protein] reductase (n-C16:0) | 3-Oxohexadecanoyl-[acyl-carrier protein] + H+ + NADPH ⇌ R-3-hydroxypalmitoyl-[acyl-carrier protein] + NADP+ | cytosol | 1.1.1.100 | U7E_RS14385 | -
3-hydroxyacyl-[acyl-carrier-protein] dehydratase (n-C16:0) | R-3-hydroxypalmitoyl-[acyl-carrier protein] → H2O + trans-Hexadec-2-enoyl-[acyl-carrier protein] | cytosol | 4.2.1.59 | - | -
enoyl-[acyl-carrier-protein] reductase (NADH) (n-C16:0) | H+ + NADH + trans-Hexadec-2-enoyl-[acyl-carrier protein] → NAD+ + Palmitoyl-ACP (n-C16:0ACP) | cytosol | 1.3.1.9 | U7E_RS12980 | -
3-oxoacyl-[acyl-carrier-protein] synthase (n-C18:0) | H+ + Malonyl-[acyl-carrier protein] + Palmitoyl-ACP (n-C16:0ACP) → 3-Oxooctadecanoyl-[acyl-carrier protein] + acyl carrier protein + CO2 | cytosol | 2.3.1.41 | U7E_RS12845 and U7E_RS12850 | -
3-oxoacyl-[acyl-carrier-protein] reductase (n-C18:0) | 3-Oxooctadecanoyl-[acyl-carrier protein] + H+ + NADPH ⇌ (R)-3-Hydroxyoctadecanoyl-[acyl-carrier protein] + NADP+ | cytosol | 1.1.1.100 | U7E_RS14385 | -
3-hydroxyacyl-[acyl-carrier-protein] dehydratase (n-C18:0) | (R)-3-Hydroxyoctadecanoyl-[acyl-carrier protein] → H2O + trans-octadec-2-enoyl-[acyl-carrier protein] | cytosol | 4.2.1.59 | - | -
enoyl-[acyl-carrier-protein] reductase (NADH) (n-C18:0) | H+ + NADH + trans-octadec-2-enoyl-[acyl-carrier protein] → NAD+ + Octadecanoyl-ACP (n-C18:0ACP) | cytosol | 1.3.1.9 | U7E_RS12980 | -